Phospholipid Biosynthesis CL(12:0(3-OH)/18:1(9Z)/12:0(3-OH)/18:1(9Z)) (SMP0122130, PW123438)

Organism: Pseudomonas aeruginosa
Category: Metabolite Pathway / Metabolic
Propagated by homology from SMP0001938

Summary:
Phospholipids are membrane components in P. aeruginosa. All phospholipids contain sn-glycerol-3-phosphate esterified with fatty acids at the sn-1 and sn-2 positions. The reaction starts from a glycerone phosphate (dihydroxyacetone phosphate) produced in glycolysis. The glycerone phosphate is transformed into an sn-glycerol 3-phosphate (glycerol 3 phosphate) by NADPH-driven glycerol-3-phosphate dehydrogenase. sn-Glycerol 3-phosphate is transformed to a 1-acyl-sn-glycerol 3-phosphate (lysophosphatidic acid). This can be achieved by an sn-glycerol-3-phosphate acyltransferase that interacts either with a long-chain acyl-CoA or with an acyl-[acp]. The 1-acyl-sn-glycerol 3-phosphate is transformed into a 1,2-diacyl-sn-glycerol 3-phosphate (phosphatidic acid) through a 1-acylglycerol-3-phosphate O-acyltransferase. This compound is then converted into a CPD-diacylglycerol through a CTP phosphatidate cytididyltransferase. CPD-diacylglycerol can be transformed either into an L-1-phosphatidylserine or an L-1-phosphatidylglycerol-phosphate through a phosphatidylserine synthase or a phosphatidylglycerophosphate synthase, respectively. The L-1-phosphatidylserine transforms into L-1-phosphatidylethanolamine through a phosphatidylserine decarboxylase. On the other hand, L-1-phosphatidylglycerol-phosphate gets transformed into an L-1-phosphatidyl-glycerol through a phosphatidylglycerophosphatase. These 2 products combine to produce a cardiolipin and an ethanolamine. The L-1 phosphatidyl-glycerol can also interact with cardiolipin synthase resulting in a glycerol and a cardiolipin.

Reactions:
1. Dihydroxyacetone phosphate + Hydrogen Ion + NADPH => NADP + Glycerol 3-phosphate; catalysed by glycerol-3-phosphate dehydrogenase (aerobic); EC 1.1.1.94
2. 3-Hydroxydodecanoyl-CoA + Glycerol 3-phosphate => Coenzyme A + LPA(12:0(3-OH)/0:0); catalysed by Glycerol-3-phosphate acyltransferase (plsB)
3. LPA(12:0(3-OH)/0:0) + acyl-[acp] => a holo-[acyl-carrier protein] + PA(12:0(3-OH)/18:1(9Z)); EC 2.3.1.51
4. Cytidine triphosphate + Hydrogen Ion + PA(12:0(3-OH)/18:1(9Z)) => CDP-DG(12:0(3-OH)/18:1(9Z)) + Pyrophosphate
5. CDP-DG(12:0(3-OH)/18:1(9Z)) + Glycerol 3-phosphate => Cytidine monophosphate + Hydrogen Ion + PGP(12:0(3-OH)/18:1(9Z)); EC 2.7.8.5
6. Water + PGP(12:0(3-OH)/18:1(9Z)) => PG(12:0(3-OH)/18:1(9Z)) + Phosphate; catalysed by phosphatidylglycerophosphatase
7. 2 PG(12:0(3-OH)/18:1(9Z)) => CL(12:0(3-OH)/18:1(9Z)/12:0(3-OH)/18:1(9Z)) + Glycerol; catalysed by cardiolipin synthase (clsA)
8. CDP-DG(12:0(3-OH)/18:1(9Z)) + L-Serine => Cytidine monophosphate + PS(12:0(3-OH)/18:1(9Z)) + Hydrogen Ion
9. PS(12:0(3-OH)/18:1(9Z)) + Hydrogen Ion => PE(12:0(3-OH)/18:1(9Z)) + Carbon dioxide; catalysed by Phosphatidylserine decarboxylase proenzyme (psd)
10. PE(12:0(3-OH)/18:1(9Z)) + PG(12:0(3-OH)/18:1(9Z)) => CL(12:0(3-OH)/18:1(9Z)/12:0(3-OH)/18:1(9Z)) + Ethanolamine
11. LPA(12:0(3-OH)/0:0) + Oleoyl-CoA => Coenzyme A + PA(12:0(3-OH)/18:1(9Z))
12. acyl-[acp] + Glycerol 3-phosphate => a holo-[acyl-carrier protein] + LPA(12:0(3-OH)/0:0); catalysed by Glycerol-3-phosphate acyltransferase (plsB); EC 2.3.1.15

Linked pathways:
Glycolysis and Pyruvate Dehydrogenase (SMP0000807) via Dihydroxyacetone phosphate

Proteins:
Cardiolipin synthase A (clsA, B7V5T6); acyl-[acp]; Phosphatidylserine decarboxylase proenzyme (psd, A6VD70); Glycerol-3-phosphate acyltransferase (plsB, B7V2U0)

Metabolites:
3-Hydroxydodecanoyl-CoA; CDP-DG(12:0(3-OH)/18:1(9Z)); CL(12:0(3-OH)/18:1(9Z)/12:0(3-OH)/18:1(9Z)); Carbon dioxide; Coenzyme A; Cytidine monophosphate; Cytidine triphosphate; Dihydroxyacetone phosphate; Ethanolamine; Glycerol; Glycerol 3-phosphate; Hydrogen Ion; L-Serine; LPA(12:0(3-OH)/0:0); NADP; NADPH; Oleoyl-CoA; PA(12:0(3-OH)/18:1(9Z)); PE(12:0(3-OH)/18:1(9Z)); PG(12:0(3-OH)/18:1(9Z)); PGP(12:0(3-OH)/18:1(9Z)); PS(12:0(3-OH)/18:1(9Z)); Phosphate; Pyrophosphate; Water; a holo-[acyl-carrier protein]

References:
PMID 17038190, PMID 28767643, PMID 8654980, PMID 10984043, PMID 19047519